A KEGG organism pathway
Organism: Mesorhizobium sp. 8 (Prokaryotes > Bacteria > Alphaproteobacteria > Mesorhizobium)
Derived from the reference map by orthology, which does not show that the pathway is active here.
Only part of this genome's gene assignments is listed here.

Interactions and regulation (reference wiring, genes placed by orthology)
* lpxA activates KDO2-lipid A.

Genes
* lpxA (FGU64_03870): acyl-ACP--UDP-N-acetylglucosamine O-acyltransferase [K00677; EC 2.3.1.129]
* mprF (FGU64_17990): phosphatidylglycerol lysyltransferase [K14205; EC 2.3.2.3]

The pathway described above: Cationic antimicrobial peptide (CAMP) resistance - Mesorhizobium sp. 8
KEGG pathway mesr01503
Class: Human Diseases > Drug resistance: antimicrobial

Cationic antimicrobial peptides (CAMPs) play an important role in host defense against microbial infection and are key components of the innate immune response. These are found among all classes of life ranging from prokaryotes to humans. In addition to the natural peptides, thousands of synthetic variants have been produced. CAMPs weaken the integrity of the bacterial inner and outer membranes and subsequently kill bacterial cells. On the other hand, bacteria have developed a number of mechanisms against CAMPs. These resistance mechanisms include decreased affinity to CAMPs by substitution of anionic cell surface constituents with cationic molecules; biosynthesis and crosslinking of cell envelope components; external trapping mechanisms that bind or neutralize the CAMPs by direct secretion of proteins, or the release of CAMPs binding molecules from the host cell surface; membrane efflux pumps; and production of peptidases.
